A KEGG organism pathway
Organism: Conexibacter woesei (Prokaryotes > Bacteria > Actinomycetota > Conexibacter)
Projected from a reference pathway through KEGG orthologs, so not all of it need apply to this organism.

Reaction sequence 1:
Step 1: Pyruvate => (S)-2-Acetolactate. (S)-2-Acetolactate + CO2 <=> 2 Pyruvate (R00226, EC 2.2.1.6). Catalysed by acetolactate synthase I/II/III large subunit: Cwoe_2248, Cwoe_2671, Cwoe_3352, Cwoe_3580, Cwoe_4046, Cwoe_5857; acetolactate synthase I/III small subunit: Cwoe_3579.
Step 2: (S)-2-Acetolactate <=> 3-Hydroxy-3-methyl-2-oxobutanoic acid (R05071, EC 1.1.1.86). Catalysed by ketol-acid reductoisomerase: Cwoe_3563.
Step 3: 3-Hydroxy-3-methyl-2-oxobutanoic acid => (R)-2,3-Dihydroxy-3-methylbutanoate. (R)-2,3-Dihydroxy-3-methylbutanoate + NADP+ <=> 3-Hydroxy-3-methyl-2-oxobutanoic acid + NADPH + H+ (R04440, EC 1.1.1.86). Catalysed by ketol-acid reductoisomerase: Cwoe_3563.
  Alternative to steps 2-3: (S)-2-Acetolactate => (R)-2,3-Dihydroxy-3-methylbutanoate. (R)-2,3-Dihydroxy-3-methylbutanoate + NADP+ <=> (S)-2-Acetolactate + NADPH + H+ (R04439, EC 1.1.1.86). Catalysed by ketol-acid reductoisomerase: Cwoe_3563.
Step 4: (R)-2,3-Dihydroxy-3-methylbutanoate => 3-Methyl-2-oxobutanoic acid. (R)-2,3-Dihydroxy-3-methylbutanoate <=> 3-Methyl-2-oxobutanoic acid + H2O (R04441, EC 4.2.1.9). Catalysed by dihydroxy-acid dehydratase: Cwoe_0419, Cwoe_3669.
Step 5: 3-Methyl-2-oxobutanoic acid <=> L-Valine. L-Valine + 2-Oxoglutarate <=> 3-Methyl-2-oxobutanoic acid + L-Glutamate (R01214, EC 2.6.1.42). Catalysed by branched-chain amino acid aminotransferase: Cwoe_0188, Cwoe_1218, Cwoe_3547, Cwoe_5918.
Step 6: New starting compound: 2-Oxobutanoate => (S)-2-Aceto-2-hydroxybutanoate. Pyruvate + 2-Oxobutanoate <=> (S)-2-Aceto-2-hydroxybutanoate + CO2 (R08648, EC 2.2.1.6). Catalysed by acetolactate synthase I/II/III large subunit: Cwoe_2248, Cwoe_2671, Cwoe_3352, Cwoe_3580, Cwoe_4046, Cwoe_5857; acetolactate synthase I/III small subunit: Cwoe_3579.
Step 7: (S)-2-Aceto-2-hydroxybutanoate <=> (R)-3-Hydroxy-3-methyl-2-oxopentanoate (R05069, EC 1.1.1.86). Catalysed by ketol-acid reductoisomerase: Cwoe_3563.
Step 8: (R)-3-Hydroxy-3-methyl-2-oxopentanoate => (R)-2,3-Dihydroxy-3-methylpentanoate. (R)-2,3-Dihydroxy-3-methylpentanoate + NADP+ <=> (R)-3-Hydroxy-3-methyl-2-oxopentanoate + NADPH + H+ (R05068, EC 1.1.1.86). Catalysed by ketol-acid reductoisomerase: Cwoe_3563.
Step 9: (R)-2,3-Dihydroxy-3-methylpentanoate => (S)-3-Methyl-2-oxopentanoic acid. (R)-2,3-Dihydroxy-3-methylpentanoate <=> (S)-3-Methyl-2-oxopentanoic acid + H2O (R05070, EC 4.2.1.9). Catalysed by dihydroxy-acid dehydratase: Cwoe_0419, Cwoe_3669.
Step 10: (S)-3-Methyl-2-oxopentanoic acid <=> L-Isoleucine. L-Isoleucine + 2-Oxoglutarate <=> (S)-3-Methyl-2-oxopentanoic acid + L-Glutamate (R02199, EC 2.6.1.42). Catalysed by branched-chain amino acid aminotransferase: Cwoe_0188, Cwoe_1218, Cwoe_3547, Cwoe_5918.

Reaction sequence 2:
Step 1: L-Aspartate => 4-Phospho-L-aspartate. ATP + L-Aspartate <=> ADP + 4-Phospho-L-aspartate (R00480, EC 2.7.2.4). Catalysed by aspartate kinase: Cwoe_5290.
Step 2: 4-Phospho-L-aspartate => L-Aspartate 4-semialdehyde. L-Aspartate 4-semialdehyde + Orthophosphate + NADP+ <=> 4-Phospho-L-aspartate + NADPH + H+ (R02291, EC 1.2.1.11). Catalysed by aspartate-semialdehyde dehydrogenase: Cwoe_5289.
Step 3: L-Aspartate 4-semialdehyde => (2S,4S)-4-Hydroxy-2,3,4,5-tetrahydrodipicolinate. L-Aspartate 4-semialdehyde + Pyruvate <=> (2S,4S)-4-Hydroxy-2,3,4,5-tetrahydrodipicolinate + H2O (R10147, EC 4.3.3.7). Catalysed by 4-hydroxy-tetrahydrodipicolinate synthase: Cwoe_1194, Cwoe_1536, Cwoe_2942, Cwoe_3237.
Step 4: (2S,4S)-4-Hydroxy-2,3,4,5-tetrahydrodipicolinate => 2,3,4,5-Tetrahydrodipicolinate. 2,3,4,5-Tetrahydrodipicolinate + NAD+ + H2O <=> (2S,4S)-4-Hydroxy-2,3,4,5-tetrahydrodipicolinate + NADH + H+ (R04198, EC 1.17.1.8). Catalysed by 4-hydroxy-tetrahydrodipicolinate reductase: Cwoe_3234. Alternatively: 2,3,4,5-Tetrahydrodipicolinate + NADP+ + H2O <=> (2S,4S)-4-Hydroxy-2,3,4,5-tetrahydrodipicolinate + NADPH + H+ (R04199, EC 1.17.1.8). Catalysed by 4-hydroxy-tetrahydrodipicolinate reductase: Cwoe_3234.
Step 5: 2,3,4,5-Tetrahydrodipicolinate => LL-2,6-Diaminoheptanedioate. LL-2,6-Diaminoheptanedioate + 2-Oxoglutarate <=> 2,3,4,5-Tetrahydrodipicolinate + L-Glutamate + H2O (R07613, EC 2.6.1.83). Catalysed by LL-diaminopimelate aminotransferase: Cwoe_3257.
Step 6: LL-2,6-Diaminoheptanedioate <=> meso-2,6-Diaminoheptanedioate (R02735, EC 5.1.1.7). Catalysed by diaminopimelate epimerase: Cwoe_3256.
Step 7: meso-2,6-Diaminoheptanedioate => L-Lysine. meso-2,6-Diaminoheptanedioate <=> L-Lysine + CO2 (R00451, EC 4.1.1.20). Catalysed by diaminopimelate decarboxylase: Cwoe_1791, Cwoe_2179.

Reaction sequence 3:
Step 1: 5-Phospho-alpha-D-ribose 1-diphosphate => 1-(5-Phospho-D-ribosyl)-ATP. 1-(5-Phospho-D-ribosyl)-ATP + Diphosphate <=> ATP + 5-Phospho-alpha-D-ribose 1-diphosphate (R01071, EC 2.4.2.17). Catalysed by ATP phosphoribosyltransferase: Cwoe_3532; ATP phosphoribosyltransferase regulatory subunit: Cwoe_3533.
Step 2: 1-(5-Phospho-D-ribosyl)-ATP => Phosphoribosyl-AMP. 1-(5-Phospho-D-ribosyl)-ATP + H2O <=> Phosphoribosyl-AMP + Diphosphate (R04035, EC 3.6.1.31). Catalysed by phosphoribosyl-AMP cyclohydrolase / phosphoribosyl-ATP pyrophosphohydrolase: Cwoe_2852.
Step 3: Phosphoribosyl-AMP => 5-(5-Phospho-D-ribosylaminoformimino)-1-(5-phosphoribosyl)-imidazole-4-carboxamide. Phosphoribosyl-AMP + H2O <=> 5-(5-Phospho-D-ribosylaminoformimino)-1-(5-phosphoribosyl)-imidazole-4-carboxamide (R04037, EC 3.5.4.19). Catalysed by phosphoribosyl-AMP cyclohydrolase / phosphoribosyl-ATP pyrophosphohydrolase: Cwoe_2852.
Step 4: 5-(5-Phospho-D-ribosylaminoformimino)-1-(5-phosphoribosyl)-imidazole-4-carboxamide <=> N-(5'-Phospho-D-1'-ribulosylformimino)-5-amino-1-(5''-phospho-D-ribosyl)-4-imidazolecarboxamide (R04640, EC 5.3.1.16). Catalysed by phosphoribosyl isomerase A: Cwoe_3528.
Step 5: N-(5'-Phospho-D-1'-ribulosylformimino)-5-amino-1-(5''-phospho-D-ribosyl)-4-imidazolecarboxamide => D-erythro-1-(Imidazol-4-yl)glycerol 3-phosphate. N-(5'-Phospho-D-1'-ribulosylformimino)-5-amino-1-(5''-phospho-D-ribosyl)-4-imidazolecarboxamide + L-Glutamine <=> D-erythro-1-(Imidazol-4-yl)glycerol 3-phosphate + 1-(5'-Phosphoribosyl)-5-amino-4-imidazolecarboxamide + L-Glutamate (R04558, EC 4.3.2.10). Catalysed by imidazole glycerol-phosphate synthase subunit HisF: Cwoe_3527; imidazole glycerol-phosphate synthase subunit HisH: Cwoe_3529.
Step 6: D-erythro-1-(Imidazol-4-yl)glycerol 3-phosphate => 3-(Imidazol-4-yl)-2-oxopropyl phosphate. D-erythro-1-(Imidazol-4-yl)glycerol 3-phosphate <=> 3-(Imidazol-4-yl)-2-oxopropyl phosphate + H2O (R03457, EC 4.2.1.19). Catalysed by imidazoleglycerol-phosphate dehydratase: Cwoe_3530.
Step 7: 3-(Imidazol-4-yl)-2-oxopropyl phosphate => L-Histidinol phosphate. L-Histidinol phosphate + 2-Oxoglutarate <=> 3-(Imidazol-4-yl)-2-oxopropyl phosphate + L-Glutamate (R03243, EC 2.6.1.9). Catalysed by histidinol-phosphate aminotransferase: Cwoe_1386, Cwoe_3739.
Step 8: L-Histidinol phosphate => L-Histidinol. L-Histidinol phosphate + H2O <=> L-Histidinol + Orthophosphate (R03013, EC 3.1.3.15). Catalysed by histidinol-phosphatase (PHP family): Cwoe_1689, Cwoe_4457.
Step 9: L-Histidinol => L-Histidinal. L-Histidinol + NAD+ <=> L-Histidinal + NADH + H+ (R03012, EC 1.1.1.23). Catalysed by histidinol dehydrogenase: Cwoe_3531.
Step 10: L-Histidinal => L-Histidine. L-Histidinal + H2O + NAD+ <=> L-Histidine + NADH + H+ (R01163, EC 1.1.1.23). Catalysed by histidinol dehydrogenase: Cwoe_3531.

Reaction sequence 4:
Step 1: Chorismate => Anthranilate. Chorismate + Ammonia <=> Anthranilate + Pyruvate + H2O (R00985, EC 4.1.3.27). Catalysed by anthranilate synthase component I: Cwoe_2853; anthranilate synthase component II: Cwoe_2854. Alternatively: Chorismate + L-Glutamine <=> Anthranilate + Pyruvate + L-Glutamate (R00986, EC 4.1.3.27). Catalysed by anthranilate synthase component I: Cwoe_2853; anthranilate synthase component II: Cwoe_2854.
Step 2: Anthranilate => N-(5-Phospho-D-ribosyl)anthranilate. N-(5-Phospho-D-ribosyl)anthranilate + Diphosphate <=> Anthranilate + 5-Phospho-alpha-D-ribose 1-diphosphate (R01073, EC 2.4.2.18). Catalysed by anthranilate phosphoribosyltransferase: Cwoe_2855.
Step 3: N-(5-Phospho-D-ribosyl)anthranilate <=> 1-(2-Carboxyphenylamino)-1-deoxy-D-ribulose 5-phosphate (R03509, EC 5.3.1.24). Catalysed by phosphoribosylanthranilate isomerase: Cwoe_2858; phosphoribosyl isomerase A: Cwoe_3528.
Step 4: 1-(2-Carboxyphenylamino)-1-deoxy-D-ribulose 5-phosphate => Indoleglycerol phosphate. 1-(2-Carboxyphenylamino)-1-deoxy-D-ribulose 5-phosphate <=> Indoleglycerol phosphate + CO2 + H2O (R03508, EC 4.1.1.48). Catalysed by indole-3-glycerol phosphate synthase: Cwoe_2856.
Step 5: Indoleglycerol phosphate => L-Tryptophan. L-Serine + Indoleglycerol phosphate <=> L-Tryptophan + D-Glyceraldehyde 3-phosphate + H2O (R02722, EC 4.2.1.20). Catalysed by tryptophan synthase alpha chain: Cwoe_2860; tryptophan synthase beta chain: Cwoe_2859; tryptophan synthase beta chain: Cwoe_1139.

Reaction sequence 5:
Step 1: L-Glutamate => N-Acetyl-L-glutamate. Acetyl-CoA + L-Glutamate <=> CoA + N-Acetyl-L-glutamate (R00259, EC 2.3.1.1). Catalysed by glutamate N-acetyltransferase / amino-acid N-acetyltransferase: Cwoe_3614.
Step 2: N-Acetyl-L-glutamate => N-Acetyl-L-glutamate 5-phosphate. ATP + N-Acetyl-L-glutamate <=> ADP + N-Acetyl-L-glutamate 5-phosphate (R02649, EC 2.7.2.8). Catalysed by acetylglutamate kinase: Cwoe_3613.
Step 3: N-Acetyl-L-glutamate 5-phosphate => N-Acetyl-L-glutamate 5-semialdehyde. N-Acetyl-L-glutamate 5-semialdehyde + Orthophosphate + NADP+ <=> N-Acetyl-L-glutamate 5-phosphate + NADPH + H+ (R03443, EC 1.2.1.38). Catalysed by N-acetyl-gamma-glutamyl-phosphate reductase: Cwoe_3615.
Step 4: N-Acetyl-L-glutamate 5-semialdehyde => N-Acetylornithine. N-Acetylornithine + 2-Oxoglutarate <=> N-Acetyl-L-glutamate 5-semialdehyde + L-Glutamate (R02283, EC 2.6.1.11). Catalysed by acetylornithine/N-succinyldiaminopimelate aminotransferase: Cwoe_3612.
Step 5: N-Acetylornithine => L-Ornithine. N-Acetylornithine + H2O <=> Acetate + L-Ornithine (R00669, EC 3.5.1.16). Catalysed by acetylornithine deacetylase: Cwoe_0810, Cwoe_2321, Cwoe_2784, Cwoe_2806, Cwoe_4015. Alternatively: N-Acetylornithine + L-Glutamate <=> L-Ornithine + N-Acetyl-L-glutamate (R02282, EC 2.3.1.35). Catalysed by glutamate N-acetyltransferase / amino-acid N-acetyltransferase: Cwoe_3614.

Reaction sequence 6:
Step 1: Glycerone phosphate <=> D-Glyceraldehyde 3-phosphate. D-Glyceraldehyde 3-phosphate <=> Glycerone phosphate (R01015, EC 5.3.1.1). Catalysed by triosephosphate isomerase (TIM): Cwoe_4528.
Step 2: D-Glyceraldehyde 3-phosphate <=> 3-Phospho-D-glyceroyl phosphate. D-Glyceraldehyde 3-phosphate + Orthophosphate + NAD+ <=> 3-Phospho-D-glyceroyl phosphate + NADH + H+ (R01061, EC 1.2.1.12). Catalysed by glyceraldehyde 3-phosphate dehydrogenase (phosphorylating): Cwoe_4530.
Step 3: 3-Phospho-D-glyceroyl phosphate <=> 3-Phospho-D-glycerate. ATP + 3-Phospho-D-glycerate <=> ADP + 3-Phospho-D-glyceroyl phosphate (R01512, EC 2.7.2.3). Catalysed by phosphoglycerate kinase: Cwoe_4529.
Step 4: 3-Phospho-D-glycerate <=> 2-Phospho-D-glycerate. 2-Phospho-D-glycerate <=> 3-Phospho-D-glycerate (R01518, EC 5.4.2.12). Catalysed by 2,3-bisphosphoglycerate-independent phosphoglycerate mutase: Cwoe_4527.
Step 5: 2-Phospho-D-glycerate <=> Phosphoenolpyruvate. 2-Phospho-D-glycerate <=> Phosphoenolpyruvate + H2O (R00658, EC 4.2.1.11). Catalysed by enolase 1/2/3: Cwoe_2097, Cwoe_2755, Cwoe_5238.
Step 6: Phosphoenolpyruvate => Pyruvate. ATP + Pyruvate <=> ADP + Phosphoenolpyruvate (R00200, EC 2.7.1.40). Catalysed by pyruvate kinase: Cwoe_1054.

Reaction sequence 7:
Step 1: L-Aspartate => 4-Phospho-L-aspartate. Reaction R00480 (Cwoe_5290), as in step 1 of reaction sequence 2.
Step 2: 4-Phospho-L-aspartate => L-Aspartate 4-semialdehyde. Reaction R02291 (Cwoe_5289), as in step 2 of reaction sequence 2.
Step 3: L-Aspartate 4-semialdehyde => L-Homoserine. L-Homoserine + NAD+ <=> L-Aspartate 4-semialdehyde + NADH + H+ (R01773, EC 1.1.1.3). Catalysed by homoserine dehydrogenase: Cwoe_1792. Alternatively: L-Homoserine + NADP+ <=> L-Aspartate 4-semialdehyde + NADPH + H+ (R01775, EC 1.1.1.3). Catalysed by homoserine dehydrogenase: Cwoe_1792.
Step 4: L-Homoserine => O-Phospho-L-homoserine. ATP + L-Homoserine <=> ADP + O-Phospho-L-homoserine (R01771, EC 2.7.1.39). Catalysed by homoserine kinase: Cwoe_1794.
Step 5: O-Phospho-L-homoserine => L-Threonine. O-Phospho-L-homoserine + H2O <=> L-Threonine + Orthophosphate (R01466, EC 4.2.3.1). Catalysed by threonine synthase: Cwoe_1793, Cwoe_3191.

Reaction sequence 8:
Step 1: D-Fructose 6-phosphate + D-Glyceraldehyde 3-phosphate <=> D-Erythrose 4-phosphate + D-Xylulose 5-phosphate (R01067, EC 2.2.1.1). Catalysed by transketolase: Cwoe_0103.
Step 2: D-Erythrose 4-phosphate + D-Fructose 6-phosphate <=> Sedoheptulose 7-phosphate + D-Glyceraldehyde 3-phosphate. Sedoheptulose 7-phosphate + D-Glyceraldehyde 3-phosphate <=> D-Erythrose 4-phosphate + D-Fructose 6-phosphate (R08575, EC 2.2.1.2). Catalysed by transaldolase: Cwoe_3795, Cwoe_5472; transaldolase / glucose-6-phosphate isomerase: Cwoe_4691.
Step 3: Sedoheptulose 7-phosphate + D-Glyceraldehyde 3-phosphate <=> D-Ribose 5-phosphate + D-Xylulose 5-phosphate (R01641, EC 2.2.1.1). Catalysed by transketolase: Cwoe_0103.
Step 4: D-Xylulose 5-phosphate <=> D-Ribulose 5-phosphate. D-Ribulose 5-phosphate <=> D-Xylulose 5-phosphate (R01529, EC 5.1.3.1). Catalysed by ribulose-phosphate 3-epimerase: Cwoe_3720.
Step 5: D-Ribulose 5-phosphate <=> D-Ribose 5-phosphate. D-Ribose 5-phosphate <=> D-Ribulose 5-phosphate (R01056, EC 5.3.1.6). Catalysed by ribose 5-phosphate isomerase B: Cwoe_0621, Cwoe_3169, Cwoe_4630, Cwoe_4690.

Reaction sequence 9:
Step 1: Oxaloacetate + Acetyl-CoA => Citrate. Citrate + CoA <=> Acetyl-CoA + H2O + Oxaloacetate (R00351, EC 2.3.3.1). Catalysed by citrate synthase: Cwoe_1088, Cwoe_5814.
Step 2: Citrate => Isocitrate. Citrate <=> cis-Aconitate + H2O (R01325, EC 4.2.1.3). Catalysed by aconitate hydratase: Cwoe_0997. Then: Isocitrate <=> cis-Aconitate + H2O (R01900, EC 4.2.1.3). Catalysed by aconitate hydratase: Cwoe_0997. Alternatively: Citrate <=> Isocitrate (R01324, EC 4.2.1.3). Catalysed by aconitate hydratase: Cwoe_0997.
Step 3: Isocitrate => 2-Oxoglutarate. Isocitrate + NADP+ <=> Oxalosuccinate + NADPH + H+ (R01899, EC 1.1.1.42). Catalysed by isocitrate dehydrogenase: Cwoe_0911. Then: Oxalosuccinate <=> 2-Oxoglutarate + CO2 (R00268, EC 1.1.1.42). Catalysed by isocitrate dehydrogenase: Cwoe_0911. Alternatively: Isocitrate + NADP+ <=> 2-Oxoglutarate + CO2 + NADPH + H+ (R00267, EC 1.1.1.42). Catalysed by isocitrate dehydrogenase: Cwoe_0911.

Reaction sequence 10:
Step 1: L-Glutamate => L-Glutamyl 5-phosphate. ATP + L-Glutamate <=> ADP + L-Glutamyl 5-phosphate (R00239, EC 2.7.2.11). Catalysed by glutamate 5-kinase: Cwoe_2670.
Step 2: L-Glutamyl 5-phosphate => L-Glutamate 5-semialdehyde. L-Glutamate 5-semialdehyde + Orthophosphate + NADP+ <=> L-Glutamyl 5-phosphate + NADPH + H+ (R03313, EC 1.2.1.41). Catalysed by glutamate-5-semialdehyde dehydrogenase: Cwoe_2672.
Step 3: L-Glutamate 5-semialdehyde => (S)-1-Pyrroline-5-carboxylate. L-Glutamate 5-semialdehyde <=> (S)-1-Pyrroline-5-carboxylate + H2O (R03314). Non-enzymatic.
Step 4: (S)-1-Pyrroline-5-carboxylate => L-Proline. L-Proline + NADP+ <=> (S)-1-Pyrroline-5-carboxylate + NADPH + H+ (R01251, EC 1.5.1.2). Catalysed by pyrroline-5-carboxylate reductase: Cwoe_3521.

Reaction sequence 11:
Step 1: Carbamoyl phosphate + L-Ornithine => L-Citrulline. Carbamoyl phosphate + L-Ornithine <=> Orthophosphate + L-Citrulline (R01398, EC 2.1.3.3). Catalysed by ornithine carbamoyltransferase: Cwoe_0778.
Step 2: L-Citrulline + L-Aspartate => N-(L-Arginino)succinate. ATP + L-Citrulline + L-Aspartate <=> AMP + Diphosphate + N-(L-Arginino)succinate (R01954, EC 6.3.4.5). Catalysed by argininosuccinate synthase: Cwoe_3610.
Step 3: N-(L-Arginino)succinate => L-Arginine + Fumarate. N-(L-Arginino)succinate <=> Fumarate + L-Arginine (R01086, EC 4.3.2.1). Catalysed by argininosuccinate lyase: Cwoe_3544.

Reaction sequence 12:
Step 1: L-Serine => O-Acetyl-L-serine. L-Serine + Acetyl-CoA <=> O-Acetyl-L-serine + CoA (R00586, EC 2.3.1.30). Catalysed by serine O-acetyltransferase: Cwoe_3592.
Step 2: O-Acetyl-L-serine + Hydrogen sulfide => L-Cysteine. O-Acetyl-L-serine + Hydrogen sulfide <=> L-Cysteine + Acetate (R00897, EC 2.5.1.47). Catalysed by cysteine synthase: Cwoe_3593.

Reaction sequence 13:
Step 1: L-Serine + L-Homocysteine => L-Cystathionine. L-Serine + L-Homocysteine <=> L-Cystathionine + H2O (R01290, EC 4.2.1.22). Catalysed by cystathionine beta-synthase: Cwoe_0908.
Step 2: L-Cystathionine => L-Cysteine. L-Cystathionine + H2O <=> L-Cysteine + Ammonia + 2-Oxobutanoate (R01001, EC 4.4.1.1). Catalysed by cystathionine gamma-lyase: Cwoe_1684.

Reaction sequence 14 (genes listed for only part of it):
Step 1: L-Aspartate => 4-Phospho-L-aspartate. Reaction R00480 (Cwoe_5290), as in step 1 of reaction sequence 2.
Step 2: 4-Phospho-L-aspartate => L-Aspartate 4-semialdehyde. Reaction R02291 (Cwoe_5289), as in step 2 of reaction sequence 2.
Step 3: L-Aspartate 4-semialdehyde => (2S,4S)-4-Hydroxy-2,3,4,5-tetrahydrodipicolinate. Reaction R10147 (Cwoe_1194, Cwoe_1536, Cwoe_2942, Cwoe_3237), as in step 3 of reaction sequence 2.
Step 4: (2S,4S)-4-Hydroxy-2,3,4,5-tetrahydrodipicolinate => 2,3,4,5-Tetrahydrodipicolinate. Reaction R04198 (Cwoe_3234), as in step 4 of reaction sequence 2. Alternatively: Reaction R04199 (Cwoe_3234), as in step 4 of reaction sequence 2.
Step 5: 2,3,4,5-Tetrahydrodipicolinate => N-Succinyl-2-L-amino-6-oxoheptanedioate. Reaction R04365. No gene is listed for this step.
Step 6: N-Succinyl-2-L-amino-6-oxoheptanedioate => N-Succinyl-LL-2,6-diaminoheptanedioate. N-Succinyl-LL-2,6-diaminoheptanedioate + 2-Oxoglutarate <=> N-Succinyl-2-L-amino-6-oxoheptanedioate + L-Glutamate (R04475, EC 2.6.1.17). Catalysed by acetylornithine/N-succinyldiaminopimelate aminotransferase: Cwoe_3612.
Step 7: N-Succinyl-LL-2,6-diaminoheptanedioate => LL-2,6-Diaminoheptanedioate. N-Succinyl-LL-2,6-diaminoheptanedioate + H2O <=> Succinate + LL-2,6-Diaminoheptanedioate (R02734, EC 3.5.1.18). Catalysed by succinyl-diaminopimelate desuccinylase: Cwoe_2769, Cwoe_4616.
Step 8: LL-2,6-Diaminoheptanedioate => meso-2,6-Diaminoheptanedioate. Reaction R02735 (Cwoe_3256), as in step 6 of reaction sequence 2.
Step 9: meso-2,6-Diaminoheptanedioate => L-Lysine. Reaction R00451 (Cwoe_1791, Cwoe_2179), as in step 7 of reaction sequence 2.

Reaction sequence 15 (genes listed for only part of it):
Step 1: L-Aspartate => 4-Phospho-L-aspartate. Reaction R00480 (Cwoe_5290), as in step 1 of reaction sequence 2.
Step 2: 4-Phospho-L-aspartate => L-Aspartate 4-semialdehyde. Reaction R02291 (Cwoe_5289), as in step 2 of reaction sequence 2.
Step 3: L-Aspartate 4-semialdehyde => L-Homoserine. Reaction R01773 (Cwoe_1792), as in step 3 of reaction sequence 7. Alternatively: Reaction R01775 (Cwoe_1792), as in step 3 of reaction sequence 7.
Step 4: L-Homoserine => O-Succinyl-L-homoserine. Succinyl-CoA + L-Homoserine <=> CoA + O-Succinyl-L-homoserine (R01777, EC 2.3.1.46). Catalysed by homoserine O-acetyltransferase/O-succinyltransferase: Cwoe_0712.
Step 5: O-Succinyl-L-homoserine => L-Cystathionine. O-Succinyl-L-homoserine + L-Cysteine <=> L-Cystathionine + Succinate (R03260, EC 2.5.1.48). Catalysed by cystathionine gamma-synthase: Cwoe_0909.
Step 6: From the product of step 3: L-Homoserine => O-Phospho-L-homoserine. Reaction R01771 (Cwoe_1794), as in step 4 of reaction sequence 7.
Step 7: O-Phospho-L-homoserine => L-Cystathionine. Reaction R13363. No gene is listed for this step.
Step 8: L-Cystathionine => L-Homocysteine. Reaction R01286. No gene is listed for this step.
Step 9: L-Homocysteine => L-Methionine. 5-Methyltetrahydrofolate + L-Homocysteine <=> Tetrahydrofolate + L-Methionine (R00946, EC 2.1.1.13). Catalysed by 5-methyltetrahydrofolate--homocysteine methyltransferase: Cwoe_1617. Alternatively: 5-Methyltetrahydropteroyltri-L-glutamate + L-Homocysteine <=> Tetrahydropteroyltri-L-glutamate + L-Methionine (R04405, EC 2.1.1.14). Catalysed by 5-methyltetrahydropteroyltriglutamate--homocysteine methyltransferase: Cwoe_1721, Cwoe_2808, Cwoe_2812, Cwoe_4393.

Reaction sequence 16 (genes listed for only part of it):
Step 1: Phosphoenolpyruvate + D-Erythrose 4-phosphate => 2-Dehydro-3-deoxy-D-arabino-heptonate 7-phosphate. Phosphoenolpyruvate + D-Erythrose 4-phosphate + H2O <=> 2-Dehydro-3-deoxy-D-arabino-heptonate 7-phosphate + Orthophosphate (R01826, EC 2.5.1.54). Catalysed by 3-deoxy-7-phosphoheptulonate synthase: Cwoe_4999; 3-deoxy-7-phosphoheptulonate synthase: Cwoe_3738.
Step 2: 2-Dehydro-3-deoxy-D-arabino-heptonate 7-phosphate => 3-Dehydroquinate. 2-Dehydro-3-deoxy-D-arabino-heptonate 7-phosphate <=> 3-Dehydroquinate + Orthophosphate (R03083, EC 4.2.3.4). Catalysed by shikimate kinase / 3-dehydroquinate synthase: Cwoe_3058.
Step 3: 3-Dehydroquinate => 3-Dehydroshikimate. 3-Dehydroquinate <=> 3-Dehydroshikimate + H2O (R03084, EC 4.2.1.10). Catalysed by 3-dehydroquinate dehydratase II: Cwoe_3059.
Step 4: 3-Dehydroshikimate => Shikimate. Reaction R02413. No gene is listed for this step.
Step 5: Shikimate => Shikimate 3-phosphate. ATP + Shikimate <=> ADP + Shikimate 3-phosphate (R02412, EC 2.7.1.71). Catalysed by shikimate kinase / 3-dehydroquinate synthase: Cwoe_3058.
Step 6: Shikimate 3-phosphate => 5-O-(1-Carboxyvinyl)-3-phosphoshikimate. Phosphoenolpyruvate + Shikimate 3-phosphate <=> Orthophosphate + 5-O-(1-Carboxyvinyl)-3-phosphoshikimate (R03460, EC 2.5.1.19). Catalysed by 3-phosphoshikimate 1-carboxyvinyltransferase: Cwoe_3736.
Step 7: 5-O-(1-Carboxyvinyl)-3-phosphoshikimate => Chorismate. 5-O-(1-Carboxyvinyl)-3-phosphoshikimate <=> Chorismate + Orthophosphate (R01714, EC 4.2.3.5). Catalysed by chorismate synthase: Cwoe_3057.

Reaction sequence 17:
Step 1: Chorismate <=> Prephenate (R01715, EC 5.4.99.5). Catalysed by chorismate mutase: Cwoe_3742.
Step 2: Prephenate => Phenylpyruvate. Prephenate <=> Phenylpyruvate + H2O + CO2 (R01373, EC 4.2.1.51). Catalysed by prephenate dehydratase: Cwoe_0008.
Step 3: Phenylpyruvate => L-Phenylalanine. L-Phenylalanine + 2-Oxoglutarate <=> Phenylpyruvate + L-Glutamate (R00694, EC 2.6.1.9). Catalysed by histidinol-phosphate aminotransferase: Cwoe_1386, Cwoe_3739.

Reaction sequence 18:
Step 1: Chorismate => Prephenate. Reaction R01715 (Cwoe_3742), as in step 1 of reaction sequence 17.
Step 2: Prephenate => 3-(4-Hydroxyphenyl)pyruvate. Prephenate + NAD+ <=> 3-(4-Hydroxyphenyl)pyruvate + CO2 + NADH + H+ (R01728, EC 1.3.1.12). Catalysed by prephenate dehydrogenase: Cwoe_3737.
Step 3: 3-(4-Hydroxyphenyl)pyruvate => L-Tyrosine. L-Tyrosine + 2-Oxoglutarate <=> 3-(4-Hydroxyphenyl)pyruvate + L-Glutamate (R00734, EC 2.6.1.9). Catalysed by histidinol-phosphate aminotransferase: Cwoe_1386, Cwoe_3739.

Reaction sequence 19 (genes listed for only part of it):
Step 1: Pyruvate => (R)-2-Methylmalate. Reaction R07399. No gene is listed for this step.
Step 2: (R)-2-Methylmalate => 2-Methylmaleate. (R)-2-Methylmalate <=> 2-Methylmaleate + H2O (R03896, EC 4.2.1.35). Catalysed by 3-isopropylmalate/(R)-2-methylmalate dehydratase large subunit: Cwoe_3550; 3-isopropylmalate/(R)-2-methylmalate dehydratase small subunit: Cwoe_3549.
Step 3: 2-Methylmaleate => D-erythro-3-Methylmalate. 2-Methylmaleate + H2O <=> D-erythro-3-Methylmalate (R03898, EC 4.2.1.35). Catalysed by 3-isopropylmalate/(R)-2-methylmalate dehydratase large subunit: Cwoe_3550; 3-isopropylmalate/(R)-2-methylmalate dehydratase small subunit: Cwoe_3549.
Step 4: D-erythro-3-Methylmalate => 2-Oxobutanoate. 2-Oxobutanoate + CO2 + NADH + H+ <=> D-erythro-3-Methylmalate + NAD+ (R00994, EC 1.1.1.85). Catalysed by 3-isopropylmalate dehydrogenase: Cwoe_3548.

Reaction sequence 20 (genes listed for only part of it):
Step 1: 3-Phospho-D-glycerate <=> 3-Phosphonooxypyruvate. 3-Phospho-D-glycerate + NAD+ <=> 3-Phosphonooxypyruvate + NADH + H+ (R01513, EC 1.1.1.95). Catalysed by D-3-phosphoglycerate dehydrogenase / 2-oxoglutarate reductase: Cwoe_0118, Cwoe_2098, Cwoe_3561, Cwoe_4320.
Step 2: 3-Phosphonooxypyruvate <=> O-Phospho-L-serine. O-Phospho-L-serine + 2-Oxoglutarate <=> 3-Phosphonooxypyruvate + L-Glutamate (R04173, EC 2.6.1.52). Catalysed by phosphoserine aminotransferase: Cwoe_0325.
Step 3: O-Phospho-L-serine => L-Serine. Reaction R00582. No gene is listed for this step.

Further reactions:
  N-Acetyl-L-citrulline => L-Citrulline. N-Acetyl-L-citrulline + H2O <=> Acetate + L-Citrulline (R09107, EC 3.5.1.16). Catalysed by acetylornithine deacetylase: Cwoe_0810, Cwoe_2321, Cwoe_2784, Cwoe_2806, Cwoe_4015.
  L-Threonine => 2-Oxobutanoate. L-Threonine <=> 2-Oxobutanoate + Ammonia (R00996, EC 4.3.1.19). Catalysed by threonine dehydratase: Cwoe_4230.
  L-Methionine => S-Adenosyl-L-methionine. Orthophosphate + Diphosphate + S-Adenosyl-L-methionine <=> ATP + L-Methionine + H2O (R00177, EC 2.5.1.6). Catalysed by S-adenosylmethionine synthetase: Cwoe_3729, Cwoe_4357.
  L-Arginine => L-Ornithine + Urea. L-Arginine + H2O <=> L-Ornithine + Urea (R00551, EC 3.5.3.1). Catalysed by arginase: Cwoe_0654, Cwoe_2669, Cwoe_5820.
  D-Fructose 6-phosphate <=> D-Fructose 1,6-bisphosphate. ATP + D-Fructose 6-phosphate <=> ADP + D-Fructose 1,6-bisphosphate (R00756, EC 2.7.1.11). Catalysed by ATP-dependent phosphofructokinase / diphosphate-dependent phosphofructokinase: Cwoe_2862.
  D-Fructose 1,6-bisphosphate <=> D-Glyceraldehyde 3-phosphate. D-Fructose 1,6-bisphosphate <=> Glycerone phosphate + D-Glyceraldehyde 3-phosphate (R01068, EC 4.1.2.13). Catalysed by fructose-bisphosphate aldolase, class I: Cwoe_0362.
  L-Arogenate => L-Phenylalanine. L-Arogenate <=> L-Phenylalanine + H2O + CO2 (R00691, EC 4.2.1.51). Catalysed by prephenate dehydratase: Cwoe_0008.
  D-Ribose 5-phosphate => 5-Phospho-alpha-D-ribose 1-diphosphate. ATP + D-Ribose 5-phosphate <=> AMP + 5-Phospho-alpha-D-ribose 1-diphosphate (R01049, EC 2.7.6.1). Catalysed by ribose-phosphate pyrophosphokinase: Cwoe_5250.
  N6-(L-1,3-Dicarboxypropyl)-L-lysine => L-Lysine. N6-(L-1,3-Dicarboxypropyl)-L-lysine + NAD+ + H2O <=> L-Lysine + 2-Oxoglutarate + NADH + H+ (R00715, EC 1.5.1.7). Catalysed by saccharopine dehydrogenase (NAD+, L-lysine forming): Cwoe_3295.
  Pyruvate => Oxaloacetate. ATP + Pyruvate + HCO3- <=> ADP + Orthophosphate + Oxaloacetate (R00344, EC 6.4.1.1). Catalysed by pyruvate carboxylase: Cwoe_2457.
  3-Methyl-2-oxobutanoic acid => alpha-Isopropylmalate. alpha-Isopropylmalate + CoA <=> Acetyl-CoA + 3-Methyl-2-oxobutanoic acid + H2O (R01213, EC 2.3.3.13). Catalysed by 2-isopropylmalate synthase: Cwoe_3546, Cwoe_3559.
  alpha-Isopropylmalate => (2R,3S)-3-Isopropylmalate. (2R,3S)-3-Isopropylmalate <=> alpha-Isopropylmalate (R10170, EC 4.2.1.33). Catalysed by 3-isopropylmalate/(R)-2-methylmalate dehydratase large subunit: Cwoe_3550; 3-isopropylmalate/(R)-2-methylmalate dehydratase small subunit: Cwoe_3549.
  (2R,3S)-3-Isopropylmalate => 4-Methyl-2-oxopentanoate. (2R,3S)-3-Isopropylmalate + NAD+ <=> 4-Methyl-2-oxopentanoate + CO2 + NADH + H+ (R10052, EC 1.1.1.85). Catalysed by 3-isopropylmalate dehydrogenase: Cwoe_3548.
  L-Aspartate => L-Asparagine. ATP + L-Aspartate + L-Glutamine + H2O <=> AMP + Diphosphate + L-Asparagine + L-Glutamate (R00578, EC 6.3.5.4). Catalysed by asparagine synthase (glutamine-hydrolysing): Cwoe_5298, Cwoe_5318.
  L-Glutamate => L-Glutamine. ATP + L-Glutamate + Ammonia <=> ADP + Orthophosphate + L-Glutamine (R00253, EC 6.3.1.2). Catalysed by glutamine synthetase: Cwoe_0448, Cwoe_1618, Cwoe_4242, Cwoe_4406, Cwoe_4416.
  L-Glutamine => L-Glutamate. 2 L-Glutamate + NADP+ <=> L-Glutamine + 2-Oxoglutarate + NADPH + H+ (R00114, EC 1.4.1.13). Catalysed by glutamate synthase (NADPH) large chain: Cwoe_1817; glutamate synthase (NADPH) small chain: Cwoe_1818.
  L-Threonine <=> Glycine. L-Threonine <=> Glycine + Acetaldehyde (R00751, EC 4.1.2.48). Catalysed by threonine aldolase: Cwoe_5568.
  Glycine <=> L-Serine. 5,10-Methylenetetrahydrofolate + Glycine + H2O <=> Tetrahydrofolate + L-Serine (R00945, EC 2.1.2.1). Catalysed by glycine hydroxymethyltransferase: Cwoe_4629.
  L-Serine => Pyruvate. L-Serine <=> Pyruvate + Ammonia (R00220, EC 4.3.1.19). Catalysed by threonine dehydratase: Cwoe_4230.
  (S)-1-Pyrroline-5-carboxylate => L-Proline. L-Proline + NAD+ <=> (S)-1-Pyrroline-5-carboxylate + NADH + H+ (R01248, EC 1.5.1.2). Catalysed by pyrroline-5-carboxylate reductase: Cwoe_3521.
  O-Phospho-L-serine => L-Cysteine. O-Phospho-L-serine + Hydrogen sulfide <=> L-Cysteine + Orthophosphate (R07274, EC 2.5.1.47). Catalysed by cysteine synthase: Cwoe_3593.
  L-Histidinol => L-Histidine. L-Histidinol + 2 NAD+ + H2O <=> L-Histidine + 2 NADH + 2 H+ (R01158, EC 1.1.1.23). Catalysed by histidinol dehydrogenase: Cwoe_3531.
  L-Leucine <=> 4-Methyl-2-oxopentanoate. L-Leucine + 2-Oxoglutarate <=> 4-Methyl-2-oxopentanoate + L-Glutamate (R01090, EC 2.6.1.42). Catalysed by branched-chain amino acid aminotransferase: Cwoe_0188, Cwoe_1218, Cwoe_3547, Cwoe_5918.

Name of this pathway: Biosynthesis of amino acids - Conexibacter woesei
KEGG pathway cwo01230
Class: Pathway map

Modules complete in this genome:
  Lysine biosynthesis, DAP aminotransferase pathway, aspartate => lysine (M00527)
  Valine/isoleucine biosynthesis, pyruvate => valine / 2-oxobutanoate => isoleucine (M00019)
  Cysteine biosynthesis, serine => cysteine (M00021)
  Tryptophan biosynthesis, chorismate => tryptophan (M00023)
  Histidine biosynthesis, PRPP => histidine (M00026)
  Ornithine biosynthesis, glutamate => ornithine (M00028)
  Cysteine biosynthesis, homocysteine + serine => cysteine (M00338)
  Citrate cycle, first carbon oxidation, oxaloacetate => 2-oxoglutarate (M00010)
  Glycolysis, core module involving three-carbon compounds (M00002)
  PRPP biosynthesis, ribose-5P => PRPP (M00005)
  Pentose phosphate pathway, non-oxidative phase, fructose-6P => ribose-5P (M00007)
  Proline biosynthesis, glutamate => proline (M00015)
  Threonine biosynthesis, aspartate => homoserine => threonine (M00018)
  Isoleucine biosynthesis, threonine => 2-oxobutanoate => isoleucine (M00570)
  Leucine biosynthesis, 2-oxoisovalerate => 2-oxoisocaproate (M00432)
  Arginine biosynthesis, ornithine => arginine (M00844)
